# Carbon metabolism - Chryseobacterium sp. IHB B 17019
KEGG pathway cih01200
Organism: Chryseobacterium sp. IHB B 17019 (Prokaryotes > Bacteria > Bacteroidota > Chryseobacterium)
Projected from a reference pathway through KEGG orthologs, so not all of it need apply to this organism.
Class: Pathway map

Carbon metabolism is the most basic aspect of life. This map presents an overall view of central carbon metabolism, where the number of carbons is shown for each compound denoted by a circle, excluding a cofactor (CoA, CoM, THF, or THMPT) that is replaced by an asterisk. The map contains carbon utilization pathways of glycolysis (map00010), pentose phosphate pathway (map00030), and citrate cycle (map00020), and six known carbon fixation pathways (map00710 and map00720) as well as some pathways of methane metabolism (map00680). The six carbon fixation pathways are: (1) reductive pentose phosphate cycle (Calvin cycle) in plants and cyanobacteria that perform oxygenic photosynthesis, (2) reductive citrate cycle in photosynthetic green sulfur bacteria and some chemolithoautotrophs, (3) 3-hydroxypropionate bi-cycle in photosynthetic green nonsulfur bacteria, two variants of 4-hydroxybutyrate pathways in Crenarchaeota called (4) hydroxypropionate-hydroxybutyrate cycle and (5) dicarboxylate-hydroxybutyrate cycle, and (6) reductive acetyl-CoA pathway in methanogenic bacteria.

Glycolysis (Embden-Meyerhof pathway), glucose => pyruvate (module M00001, complete in this genome)
1. alpha-D-Glucose => alpha-D-Glucose 6-phosphate. ATP + alpha-D-Glucose <=> ADP + alpha-D-Glucose 6-phosphate (R01786, EC 2.7.1.2). Catalysed by glucokinase: ATE47_03675; glucokinase: ATE47_17535.
2. alpha-D-Glucose 6-phosphate <=> D-Fructose 6-phosphate (R13199, EC 5.3.1.9). Catalysed by glucose-6-phosphate isomerase: pgi (ATE47_17980).
3. D-Fructose 6-phosphate => D-Fructose 1,6-bisphosphate. ATP + D-Fructose 6-phosphate <=> ADP + D-Fructose 1,6-bisphosphate (R00756, EC 2.7.1.11). Catalysed by 6-phosphofructokinase 1: ATE47_12680; 6-phosphofructokinase 2: ATE47_10920.
4. D-Fructose 1,6-bisphosphate <=> Glycerone phosphate + D-Glyceraldehyde 3-phosphate (R01068, EC 4.1.2.13). Catalysed by fructose-bisphosphate aldolase, class II: ATE47_16740.
5. Glycerone phosphate <=> D-Glyceraldehyde 3-phosphate. D-Glyceraldehyde 3-phosphate <=> Glycerone phosphate (R01015, EC 5.3.1.1). Catalysed by triosephosphate isomerase (TIM): ATE47_03785.
6. D-Glyceraldehyde 3-phosphate <=> 3-Phospho-D-glyceroyl phosphate. D-Glyceraldehyde 3-phosphate + Orthophosphate + NAD+ <=> 3-Phospho-D-glyceroyl phosphate + NADH + H+ (R01061, EC 1.2.1.12). Catalysed by glyceraldehyde 3-phosphate dehydrogenase (phosphorylating): ATE47_12685.
7. 3-Phospho-D-glyceroyl phosphate <=> 3-Phospho-D-glycerate. ATP + 3-Phospho-D-glycerate <=> ADP + 3-Phospho-D-glyceroyl phosphate (R01512, EC 2.7.2.3). Catalysed by phosphoglycerate kinase: pgk (ATE47_17055).
8. 3-Phospho-D-glycerate <=> 2-Phospho-D-glycerate. 2-Phospho-D-glycerate <=> 3-Phospho-D-glycerate (R01518, EC 5.4.2.12). Catalysed by 2,3-bisphosphoglycerate-independent phosphoglycerate mutase: ATE47_06505.
9. 2-Phospho-D-glycerate <=> Phosphoenolpyruvate. 2-Phospho-D-glycerate <=> Phosphoenolpyruvate + H2O (R00658, EC 4.2.1.11). Catalysed by enolase 1/2/3: eno (ATE47_14885).
10. Phosphoenolpyruvate => Pyruvate. ATP + Pyruvate <=> ADP + Phosphoenolpyruvate (R00200, EC 2.7.1.40). Catalysed by pyruvate kinase: ATE47_13285.

Citrate cycle (TCA cycle, Krebs cycle) (module M00009, complete in this genome)
1. Acetyl-CoA + Oxaloacetate <=> Citrate. Citrate + CoA <=> Acetyl-CoA + H2O + Oxaloacetate (R00351, EC 2.3.3.1). Catalysed by citrate synthase: gltA (ATE47_14880).
2. Citrate => Isocitrate. Citrate <=> cis-Aconitate + H2O (R01325, EC 4.2.1.3). Catalysed by aconitate hydratase A / 2-methylisocitrate dehydratase: ATE47_18280. Then: Isocitrate <=> cis-Aconitate + H2O (R01900, EC 4.2.1.3). Catalysed by aconitate hydratase A / 2-methylisocitrate dehydratase: ATE47_18280. Alternatively: Citrate <=> Isocitrate (R01324, EC 4.2.1.3). Catalysed by aconitate hydratase A / 2-methylisocitrate dehydratase: ATE47_18280.
3. Isocitrate => 2-Oxoglutarate. Isocitrate + NADP+ <=> Oxalosuccinate + NADPH + H+ (R01899, EC 1.1.1.42). Catalysed by isocitrate dehydrogenase: ATE47_08980. Then: Oxalosuccinate <=> 2-Oxoglutarate + CO2 (R00268, EC 1.1.1.42). Catalysed by isocitrate dehydrogenase: ATE47_08980. Alternatively: Isocitrate + NADP+ <=> 2-Oxoglutarate + CO2 + NADPH + H+ (R00267, EC 1.1.1.42). Catalysed by isocitrate dehydrogenase: ATE47_08980.
4. 2-Oxoglutarate + Enzyme N6-(lipoyl)lysine => [Dihydrolipoyllysine-residue succinyltransferase] S-succinyldihydrolipoyllysine. 2-Oxoglutarate + Thiamin diphosphate <=> 3-Carboxy-1-hydroxypropyl-ThPP + CO2 (R00621, EC 1.2.4.2). Catalysed by 2-oxoglutarate dehydrogenase E1 component: ATE47_08220. Then: 3-Carboxy-1-hydroxypropyl-ThPP + Enzyme N6-(lipoyl)lysine <=> [Dihydrolipoyllysine-residue succinyltransferase] S-succinyldihydrolipoyllysine + Thiamin diphosphate (R03316, EC 1.2.4.2). Catalysed by 2-oxoglutarate dehydrogenase E1 component: ATE47_08220. Alternatively: 2-Oxoglutarate + Enzyme N6-(lipoyl)lysine <=> [Dihydrolipoyllysine-residue succinyltransferase] S-succinyldihydrolipoyllysine + CO2 (R01700, EC 1.2.4.2). Catalysed by 2-oxoglutarate dehydrogenase E1 component: ATE47_08220.
5. [Dihydrolipoyllysine-residue succinyltransferase] S-succinyldihydrolipoyllysine => Succinyl-CoA + Enzyme N6-(dihydrolipoyl)lysine. Succinyl-CoA + Enzyme N6-(dihydrolipoyl)lysine <=> CoA + [Dihydrolipoyllysine-residue succinyltransferase] S-succinyldihydrolipoyllysine (R02570, EC 2.3.1.61). Catalysed by 2-oxoglutarate dehydrogenase E2 component (dihydrolipoamide succinyltransferase): ATE47_08165, ATE47_08215.
6. Enzyme N6-(dihydrolipoyl)lysine => Enzyme N6-(lipoyl)lysine. Enzyme N6-(dihydrolipoyl)lysine + NAD+ <=> Enzyme N6-(lipoyl)lysine + NADH + H+ (R07618, EC 1.8.1.4). Catalysed by dihydrolipoyl dehydrogenase: ATE47_08430, ATE47_09540.
7. Succinyl-CoA <=> Succinate. ATP + Succinate + CoA <=> ADP + Orthophosphate + Succinyl-CoA (R00405, EC 6.2.1.5). Catalysed by succinyl-CoA synthetase alpha subunit: ATE47_11165; succinyl-CoA synthetase beta subunit: sucC (ATE47_12645).
8. Succinate <=> Fumarate. Quinone + Succinate <=> Hydroquinone + Fumarate (R02164, EC 1.3.5.1). Catalysed by succinate dehydrogenase flavoprotein subunit: sdhA (ATE47_13380); succinate dehydrogenase iron-sulfur subunit: ATE47_13375; succinate dehydrogenase cytochrome b subunit: ATE47_02930, ATE47_13385.
9. Fumarate <=> (S)-Malate. (S)-Malate <=> Fumarate + H2O (R01082, EC 4.2.1.2). Catalysed by fumarate hydratase, class I: ATE47_17915; fumarate hydratase, class II: fumC (ATE47_17910).
10. (S)-Malate => Oxaloacetate. (S)-Malate + NAD+ <=> Oxaloacetate + NADH + H+ (R00342, EC 1.1.1.37). Catalysed by malate dehydrogenase: ATE47_10855. Alternatively: (S)-Malate + Quinone <=> Oxaloacetate + Hydroquinone (R00361, EC 1.1.5.4). Catalysed by malate dehydrogenase (quinone): ATE47_00770.

Pentose phosphate pathway, non-oxidative phase, fructose-6P => ribose-5P (module M00007, complete in this genome)
1. D-Fructose 6-phosphate + D-Glyceraldehyde 3-phosphate <=> D-Erythrose 4-phosphate + D-Xylulose 5-phosphate (R01067, EC 2.2.1.1). Catalysed by transketolase: ATE47_01745, ATE47_01755.
2. D-Erythrose 4-phosphate + D-Fructose 6-phosphate <=> Sedoheptulose 7-phosphate + D-Glyceraldehyde 3-phosphate. Sedoheptulose 7-phosphate + D-Glyceraldehyde 3-phosphate <=> D-Erythrose 4-phosphate + D-Fructose 6-phosphate (R08575, EC 2.2.1.2). Catalysed by transaldolase: ATE47_03325, ATE47_08510.
3. Sedoheptulose 7-phosphate + D-Glyceraldehyde 3-phosphate <=> D-Ribose 5-phosphate + D-Xylulose 5-phosphate (R01641, EC 2.2.1.1). Catalysed by transketolase: ATE47_01745, ATE47_01755.
4. D-Xylulose 5-phosphate <=> D-Ribulose 5-phosphate. D-Ribulose 5-phosphate <=> D-Xylulose 5-phosphate (R01529, EC 5.1.3.1). Catalysed by ribulose-phosphate 3-epimerase: ATE47_06250.
5. D-Ribulose 5-phosphate <=> D-Ribose 5-phosphate. D-Ribose 5-phosphate <=> D-Ribulose 5-phosphate (R01056, EC 5.3.1.6). Catalysed by ribose 5-phosphate isomerase B: ATE47_17060.

Glycine cleavage system (module M00621, complete in this genome)
1. Glycine + Lipoylprotein <=> [Protein]-S8-aminomethyldihydrolipoyllysine + CO2 (R03425, EC 1.4.4.2). Catalysed by glycine cleavage system P protein (glycine dehydrogenase): ATE47_08850.
2. [Protein]-S8-aminomethyldihydrolipoyllysine + Tetrahydrofolate <=> Dihydrolipoylprotein + 5,10-Methylenetetrahydrofolate + Ammonia (R04125, EC 2.1.2.10). Catalysed by glycine cleavage system T protein (aminomethyltransferase): ATE47_04970.
3. Dihydrolipoylprotein => Lipoylprotein. Dihydrolipoylprotein + NAD+ <=> Lipoylprotein + NADH + H+ (R03815, EC 1.8.1.4). Catalysed by dihydrolipoyl dehydrogenase: ATE47_08430, ATE47_09540.
4. From the substrate of step 2: Glycine + Tetrahydrofolate => Ammonia + 5,10-Methylenetetrahydrofolate. Glycine + Tetrahydrofolate + NAD+ <=> 5,10-Methylenetetrahydrofolate + Ammonia + CO2 + NADH + H+ (R01221, EC 1.4.1.27). Catalysed by glycine cleavage system P protein (glycine dehydrogenase): ATE47_08850; dihydrolipoyl dehydrogenase: ATE47_08430, ATE47_09540; glycine cleavage system T protein (aminomethyltransferase): ATE47_04970; glycine cleavage system H protein: ATE47_14060.

Reductive pentose phosphate cycle (Calvin cycle) (module M00165, partly present)
1. CO2 + D-Ribulose 1,5-bisphosphate => 3-Phospho-D-glycerate. Reaction R00024. No gene is listed for this step.
2. 3-Phospho-D-glycerate <=> 3-Phospho-D-glyceroyl phosphate. Reaction R01512 (pgk), as in step 7 of module M00001.
3. 3-Phospho-D-glyceroyl phosphate <=> D-Glyceraldehyde 3-phosphate. Reaction R01061 (ATE47_12685), as in step 6 of module M00001.
4. D-Glyceraldehyde 3-phosphate <=> Glycerone phosphate. Reaction R01015 (ATE47_03785), as in step 5 of module M00001.
5. D-Glyceraldehyde 3-phosphate + Glycerone phosphate <=> D-Fructose 1,6-bisphosphate. Reaction R01068 (ATE47_16740), as in step 4 of module M00001.
6. D-Fructose 1,6-bisphosphate => D-Fructose 6-phosphate. D-Fructose 1,6-bisphosphate + H2O <=> D-Fructose 6-phosphate + Orthophosphate (R00762, EC 3.1.3.11). Catalysed by fructose-1,6-bisphosphatase I: ATE47_10435.
7. D-Fructose 6-phosphate + D-Glyceraldehyde 3-phosphate <=> D-Erythrose 4-phosphate + D-Xylulose 5-phosphate. Reaction R01067 (ATE47_01745, ATE47_01755), as in step 1 of module M00007.
8. D-Erythrose 4-phosphate + Glycerone phosphate => Sedoheptulose 1,7-bisphosphate. Sedoheptulose 1,7-bisphosphate <=> Glycerone phosphate + D-Erythrose 4-phosphate (R01829, EC 4.1.2.13). Catalysed by fructose-bisphosphate aldolase, class II: ATE47_16740.
9. From the product of step 7: D-Erythrose 4-phosphate + D-Fructose 6-phosphate <=> Sedoheptulose 7-phosphate + D-Glyceraldehyde 3-phosphate. Reaction R08575 (ATE47_03325, ATE47_08510), as in step 2 of module M00007.
10. From the product of step 8: Sedoheptulose 1,7-bisphosphate => Sedoheptulose 7-phosphate. Reaction R01845. No gene is listed for this step.
11. Sedoheptulose 7-phosphate + D-Glyceraldehyde 3-phosphate <=> D-Ribose 5-phosphate + D-Xylulose 5-phosphate. Reaction R01641 (ATE47_01745, ATE47_01755), as in step 3 of module M00007.
12. D-Ribose 5-phosphate <=> D-Ribulose 5-phosphate. Reaction R01056 (ATE47_17060), as in step 5 of module M00007.
13. From the product of step 11: D-Xylulose 5-phosphate <=> D-Ribulose 5-phosphate. Reaction R01529 (ATE47_06250), as in step 4 of module M00007.
14. D-Ribulose 5-phosphate => D-Ribulose 1,5-bisphosphate. Reaction R01523. No gene is listed for this step.

Semi-phosphorylative Entner-Doudoroff pathway, gluconate => glycerate-3P (module M00308, partly present)
1. D-Gluconic acid => 2-Dehydro-3-deoxy-D-gluconate. Reaction R01538. No gene is listed for this step.
2. 2-Dehydro-3-deoxy-D-gluconate => 2-Dehydro-3-deoxy-6-phospho-D-gluconate. ATP + 2-Dehydro-3-deoxy-D-gluconate <=> ADP + 2-Dehydro-3-deoxy-6-phospho-D-gluconate (R01541, EC 2.7.1.45). Catalysed by 2-dehydro-3-deoxygluconokinase: ATE47_05865.
3. 2-Dehydro-3-deoxy-6-phospho-D-gluconate <=> D-Glyceraldehyde 3-phosphate + Pyruvate (R05605, EC 4.1.2.14). Catalysed by 2-dehydro-3-deoxyphosphogluconate aldolase / (4S)-4-hydroxy-2-oxoglutarate aldolase: ATE47_05870.
4. D-Glyceraldehyde 3-phosphate <=> 3-Phospho-D-glyceroyl phosphate. Reaction R01061 (ATE47_12685), as in step 6 of module M00001.
5. 3-Phospho-D-glyceroyl phosphate <=> 3-Phospho-D-glycerate. Reaction R01512 (pgk), as in step 7 of module M00001.

Serine biosynthesis, glycerate-3P => serine (module M00020, partly present)
1. 3-Phospho-D-glycerate => 3-Phosphonooxypyruvate. 3-Phospho-D-glycerate + NAD+ <=> 3-Phosphonooxypyruvate + NADH + H+ (R01513, EC 1.1.1.95). Catalysed by D-3-phosphoglycerate dehydrogenase / 2-oxoglutarate reductase: ATE47_04995, ATE47_06330, ATE47_18310.
2. 3-Phosphonooxypyruvate => O-Phospho-L-serine. O-Phospho-L-serine + 2-Oxoglutarate <=> 3-Phosphonooxypyruvate + L-Glutamate (R04173, EC 2.6.1.52). Catalysed by phosphoserine aminotransferase: ATE47_06335.
3. O-Phospho-L-serine => L-Serine. Reaction R00582. No gene is listed for this step.

C4-dicarboxylic acid cycle, phosphoenolpyruvate carboxykinase type (module M00170, partly present)
1. Phosphoenolpyruvate => Oxaloacetate. Orthophosphate + Oxaloacetate <=> H2O + Phosphoenolpyruvate + CO2 (R00345, EC 4.1.1.31). Catalysed by phosphoenolpyruvate carboxylase: ATE47_05245.
2. Oxaloacetate <=> L-Aspartate. Reaction R00355. No gene is listed for this step.
3. L-Aspartate <=> Oxaloacetate. Reaction R00355. No gene is listed for this step.
4. Oxaloacetate => Phosphoenolpyruvate. ATP + Oxaloacetate <=> ADP + Phosphoenolpyruvate + CO2 (R00341, EC 4.1.1.49). Catalysed by phosphoenolpyruvate carboxykinase (ATP): ATE47_15395.

Propanoyl-CoA metabolism, propanoyl-CoA => succinyl-CoA (module M00741, partly present)
1. Propanoyl-CoA => (S)-Methylmalonyl-CoA. Reaction R01859. No gene is listed for this step.
2. (S)-Methylmalonyl-CoA => (R)-Methylmalonyl-CoA. (R)-Methylmalonyl-CoA <=> (S)-Methylmalonyl-CoA (R02765, EC 5.1.99.1). Catalysed by methylmalonyl-CoA/ethylmalonyl-CoA epimerase: ATE47_00440.
3. (R)-Methylmalonyl-CoA <=> Succinyl-CoA (R00833, EC 5.4.99.2). Catalysed by methylmalonyl-CoA mutase: ATE47_08050, ATE47_18085.

Further reactions
  Acetyl-CoA => Malonyl-CoA. ATP + Acetyl-CoA + HCO3- <=> ADP + Orthophosphate + Malonyl-CoA (R00742, EC 6.4.1.2). Catalysed by acetyl-CoA carboxylase, biotin carboxylase subunit: ATE47_13680; acetyl-CoA carboxylase carboxyl transferase subunit alpha: ATE47_13745; acetyl-CoA carboxylase carboxyl transferase subunit beta: ATE47_16745; acetyl-CoA carboxylase biotin carboxyl carrier protein: ATE47_13675.
  Crotonoyl-CoA <=> (S)-3-Hydroxybutanoyl-CoA. (S)-3-Hydroxybutanoyl-CoA <=> Crotonoyl-CoA + H2O (R03026, EC 4.2.1.150). Catalysed by short-chain-enoyl-CoA hydratase: ATE47_18345.
  (S)-3-Hydroxybutanoyl-CoA <=> Acetoacetyl-CoA. (S)-3-Hydroxybutanoyl-CoA + NAD+ <=> Acetoacetyl-CoA + NADH + H+ (R01975, EC 1.1.1.35). Catalysed by 3-hydroxyacyl-CoA dehydrogenase: ATE47_06795.
  Acetoacetyl-CoA <=> Acetyl-CoA. 2 Acetyl-CoA <=> CoA + Acetoacetyl-CoA (R00238, EC 2.3.1.9). Catalysed by acetyl-CoA C-acetyltransferase: ATE47_07930, ATE47_16005.
  (2S)-Ethylmalonyl-CoA <=> (2R)-Ethylmalonyl-CoA (R09979, EC 5.1.99.1). Catalysed by methylmalonyl-CoA/ethylmalonyl-CoA epimerase: ATE47_00440.
  Hydrogen peroxide => Oxygen. 2 Hydrogen peroxide <=> Oxygen + 2 H2O (R00009, EC 1.11.1.6). Catalysed by catalase: katE (ATE47_07245), ATE47_18350.
  Glycine => L-Serine. 5,10-Methylenetetrahydrofolate + Glycine + H2O <=> Tetrahydrofolate + L-Serine (R00945, EC 2.1.2.1). Catalysed by glycine hydroxymethyltransferase: glyA (ATE47_11415).
  Acetate => Acetyl-CoA. ATP + Acetate + CoA <=> AMP + Diphosphate + Acetyl-CoA (R00235, EC 6.2.1.1). Catalysed by acetyl-CoA synthetase: ATE47_05385.
  10-Formyltetrahydrofolate => 5,10-Methenyltetrahydrofolate. 5,10-Methenyltetrahydrofolate + H2O <=> 10-Formyltetrahydrofolate + H+ (R01655, EC 3.5.4.9). Catalysed by methylenetetrahydrofolate dehydrogenase (NADP+) / methenyltetrahydrofolate cyclohydrolase: ATE47_17995.
  5,10-Methenyltetrahydrofolate => 5,10-Methylenetetrahydrofolate. 5,10-Methylenetetrahydrofolate + NADP+ <=> 5,10-Methenyltetrahydrofolate + NADPH (R01220, EC 1.5.1.5). Catalysed by methylenetetrahydrofolate dehydrogenase (NADP+) / methenyltetrahydrofolate cyclohydrolase: ATE47_17995.
  5,10-Methylenetetrahydrofolate => 5-Methyltetrahydrofolate. 5-Methyltetrahydrofolate + NAD+ <=> 5,10-Methylenetetrahydrofolate + NADH + H+ (R07168, EC 1.5.1.54). Catalysed by methylenetetrahydrofolate reductase (NADH): ATE47_14650.
  (S)-Malate <=> Pyruvate + CO2. (S)-Malate + NADP+ <=> Pyruvate + CO2 + NADPH + H+ (R00216, EC 1.1.1.40). Catalysed by malate dehydrogenase (oxaloacetate-decarboxylating)(NADP+): ATE47_14080.
  L-Serine => O-Acetyl-L-serine. L-Serine + Acetyl-CoA <=> O-Acetyl-L-serine + CoA (R00586, EC 2.3.1.30). Catalysed by serine O-acetyltransferase: ATE47_15625.
  D-Ribose 5-phosphate <=> 5-Phospho-alpha-D-ribose 1-diphosphate. ATP + D-Ribose 5-phosphate <=> AMP + 5-Phospho-alpha-D-ribose 1-diphosphate (R01049, EC 2.7.6.1). Catalysed by ribose-phosphate pyrophosphokinase: ATE47_16265.
  (Z)-But-2-ene-1,2,3-tricarboxylate <=> (2S,3R)-3-Hydroxybutane-1,2,3-tricarboxylate. (2S,3R)-3-Hydroxybutane-1,2,3-tricarboxylate <=> (Z)-But-2-ene-1,2,3-tricarboxylate + H2O (R04425, EC 4.2.1.99). Catalysed by aconitate hydratase A / 2-methylisocitrate dehydratase: ATE47_18280.
  Pyruvate => Acetyl-CoA. Pyruvate + CoA + NAD+ <=> Acetyl-CoA + CO2 + NADH + H+ (R00209, EC 1.2.1.104). Catalysed by pyruvate dehydrogenase E1 component subunit alpha: ATE47_06655; pyruvate dehydrogenase E1 component subunit beta: ATE47_11670; dihydrolipoyl dehydrogenase: ATE47_08430, ATE47_09540; pyruvate dehydrogenase E2 component (dihydrolipoyllysine-residue acetyltransferase): ATE47_06660.
  (S)-3-Hydroxybutanoyl-CoA <=> Acetoacetyl-CoA. (S)-3-Hydroxybutanoyl-CoA + NADP+ <=> Acetoacetyl-CoA + NADPH + H+ (R01976, EC 1.1.1.157). Catalysed by 3-hydroxybutyryl-CoA dehydrogenase: ATE47_09175, ATE47_14355.
  D-Glyceraldehyde 3-phosphate => 3-Phospho-D-glycerate. D-Glyceraldehyde 3-phosphate + NADP+ + H2O <=> 3-Phospho-D-glycerate + NADPH + H+ (R01058, EC 1.2.1.9). Catalysed by glyceraldehyde-3-phosphate dehydrogenase (NADP+): ATE47_09070.
  2-Oxoglutarate => Succinyl-CoA. 2-Oxoglutarate + CoA + NAD+ <=> Succinyl-CoA + CO2 + NADH + H+ (R08549, EC 1.2.1.105). Catalysed by 2-oxoglutarate dehydrogenase E1 component: ATE47_08220; dihydrolipoyl dehydrogenase: ATE47_08430, ATE47_09540; 2-oxoglutarate dehydrogenase E2 component (dihydrolipoamide succinyltransferase): ATE47_08165, ATE47_08215.
  alpha-D-Glucose 6-phosphate <=> beta-D-Fructose 6-phosphate (R02740, EC 5.3.1.9). Catalysed by glucose-6-phosphate isomerase: pgi.
  L-Serine => Ammonia + Pyruvate. L-Serine <=> Pyruvate + Ammonia (R00220, EC 4.3.1.17). Catalysed by L-serine dehydratase: ATE47_03710.
  Links beta-D-Glucose and D-Glucono-1,5-lactone. beta-D-Glucose + NAD+ <=> D-Glucono-1,5-lactone + NADH + H+ (R01520, EC 1.1.1.47). Catalysed by glucose 1-dehydrogenase: ATE47_00795.
  D-Glucono-1,5-lactone => D-Gluconic acid. D-Glucono-1,5-lactone + H2O <=> D-Gluconic acid (R01519, EC 3.1.1.17). Catalysed by gluconolactonase: ATE47_04510.
  Links beta-D-Glucose and D-Glucono-1,5-lactone. beta-D-Glucose + NADP+ <=> D-Glucono-1,5-lactone + NADPH + H+ (R01521, EC 1.1.1.47). Catalysed by glucose 1-dehydrogenase: ATE47_00795.

Modules complete in this genome
  Citrate cycle, first carbon oxidation, oxaloacetate => 2-oxoglutarate (M00010)
  Citrate cycle, second carbon oxidation, 2-oxoglutarate => oxaloacetate (M00011)
  Glycolysis, core module involving three-carbon compounds (M00002)
  PRPP biosynthesis, ribose-5P => PRPP (M00005)
  Glycolysis (Embden-Meyerhof pathway), glucose => pyruvate (M00001)
  Pentose phosphate pathway, non-oxidative phase, fructose-6P => ribose-5P (M00007)
  Citrate cycle (TCA cycle, Krebs cycle) (M00009)
  Glycine cleavage system (M00621)
  CAM (Crassulacean acid metabolism), dark (M00168)
  Pyruvate oxidation, pyruvate => acetyl-CoA (M00307)
